One subsystem of 1507806.50 (emmamglass/Bacterial_Pathogens_GENRE_Database), a genome-scale metabolic model of Campylobacter fetus subsp. testudinum: 6 reactions and 1 gene.
The model file names no subsystems; reactions are grouped by the subsystem or pathway that their identifiers have in BiGG, VMH, KEGG or MetaCyc, so a group may be only a fragment of its pathway.
Gene identifiers with a prefix, such as camp:CFT03427_0205, appear to be sequence matches in KEGG and can belong to other species.

reaction | equation | compartment | EC | gene rule | PMID
2-(2'-methylthio)ethylmalate hydroxymutase | 2-(2'-Methylthio)ethylmalate ⇌ 3-(2'-Methylthio)ethylmalate | cytosol | 5.4.4.- | camp:CFT03427_0205 | -
2-(3'-methylthio)heptylmalate hydroxymutase | 2-(7'-Methylthio)heptylmalate ⇌ 3-(7'-Methylthio)heptylmalate | cytosol | 5.4.4.- | camp:CFT03427_0205 | -
2-(3'-methylthio)butylmalate hydroxymutase | 2-(4'-Methylthio)butylmalate ⇌ 3-(4'-Methylthio)butylmalate | cytosol | 5.4.4.- | camp:CFT03427_0205 | -
2-(3'-methylthio)pentylmalate hydroxymutase | 2-(5'-Methylthio)pentylmalate ⇌ 3-(5'-Methylthio)pentylmalate | cytosol | 5.4.4.- | camp:CFT03427_0205 | -
2-(3'-methylthio)hexylmalate hydroxymutase | 2-(6'-Methylthio)hexylmalate ⇌ 3-(6'-Methylthio)hexylmalate | cytosol | 5.4.4.- | camp:CFT03427_0205 | -
2-(3'-methylthio)propylmalate hydroxymutase | 2-(3'-Methylthio)propylmalate ⇌ 3-(3'-Methylthio)propylmalate | cytosol | 5.4.4.- | camp:CFT03427_0205 | -

Subsystem: Glucosinolate biosynthesis